One subsystem of . (ModelSEED/MicrobiomeNotebooks), a genome-scale metabolic model of Mitsuokella multacida DSM 20544: 13 reactions and 11 genes.
The model file names no subsystems; reactions are grouped by the subsystem or pathway that their identifiers have in BiGG, VMH, KEGG or MetaCyc, so a group may be only a fragment of its pathway.

reaction | equation | compartment | EC | gene rule | PMID
N-acetylmuramate 6-phosphate hydro-lyase (N-acetyl-D-glucosamine 6-phosphate forming) | H2O + MurNAc 6-phosphate <=> H+ + D-Lactate + N-Acetyl-D-glucosamine 6-phosphate | cytosol | 4.2.1.126 | JACGKO_02135 | -
N-Acetyl-D-glucosamine-6-phosphate amidohydrolase | H2O + N-Acetyl-D-glucosamine 6-phosphate <=> Acetate + D-Glucosamine phosphate | cytosol | 3.5.1.25 | JACGKO_01905 | -
D-glucosamine-6-phosphate aminohydrolase (ketol isomerizing) | H2O + D-Glucosamine phosphate => NH3 + D-fructose-6-phosphate | cytosol | 3.5.99.6 | JACGKO_11750 | -
D-Glucosamine 1-phosphate 1,6-phosphomutase | D-Glucosamine1-phosphate <=> D-Glucosamine phosphate | cytosol | 5.4.2.10 | JACGKO_05290 | -
UDP-N-acetylmuramate:NADP+ oxidoreductase | NADP + UDP-MurNAc <=> NADPH + H+ + UDP-N-acetylglucosamine enolpyruvate | cytosol | 1.1.1.158, 1.3.1.98 | JACGKO_05755 or JACGKO_05755 | -
chitobiose N-acetylglucosaminohydrolase | H2O + Chitobiose => 2 N-Acetyl-D-glucosamine | cytosol | 3.2.1.52 | JACGKO_00640 | -
Acetyl-CoA:D-glucosamine-1-phosphate N-acetyltransferase | Acetyl-CoA + D-Glucosamine1-phosphate => CoA + H+ + N-Acetyl-D-glucosamine1-phosphate | cytosol | 2.3.1.157 | JACGKO_07785 and JACGKO_07785 | -
UTP:N-acetyl-alpha-D-glucosamine-1-phosphate uridylyltransferase | UTP + N-Acetyl-D-glucosamine1-phosphate => PPi + UDP-N-acetylglucosamine | cytosol | 2.7.7.23 | JACGKO_07785 and JACGKO_07785 | -
UDP-N-acetyl-D-glucosamine 2-epimerase | H2O + UDP-N-acetylglucosamine => UDP + N-Acetyl-D-mannosamine | cytosol | 3.2.1.183, 5.1.3.14 | JACGKO_01085 | -
ATP:N-acyl-D-mannosamine 6-phosphotransferase | ATP + N-Acetyl-D-mannosamine => ADP + H+ + N-Acetylmannosamine 6-phosphate | cytosol | 2.7.1.60 | JACGKO_01955 or JACGKO_09435 | -
UDP-N-acetyl-D-glucosamine 2-epimerase | UDP-N-acetylglucosamine <=> UDP-N-acetyl-D-mannosamine | cytosol | 5.1.3.14 | JACGKO_01085 | -
Phosphoenolpyruvate:UDP-N-acetyl-D-glucosamine 1-carboxyvinyl-transferase | UDP-N-acetylglucosamine + Phosphoenolpyruvate => Phosphate + UDP-N-acetylglucosamine enolpyruvate | cytosol | 2.5.1.7 | JACGKO_10975 | -
UDP-N-acetyl-D-glucosamine 4-epimerase | UDP-N-acetylglucosamine => UDP-N-acetyl-D-galactosamine | cytosol | 5.1.3.2, 5.1.3.7 | - | -

Subsystem: Amino sugar and nucleotide sugar metabolism